Magnetospirillum_magneticum_AMB-1_SEED_model (yw595/SEED): Arginine Biosynthesis
Organism: Paramagnetospirillum magneticum
8 reactions and 9 genes.

1. N2-Acetyl-L-ornithine:2-oxoglutarate aminotransferase, EC 2.6.1.11
   2-Oxoglutarate + N-Acetylornithine <=> L-Glutamate + 2-Acetamido-5-oxopentanoate  (cytosol)
   Genes: (peg.316) or (peg.763)

2. N2-Acetyl-L-ornithine:L-glutamate N-acetyltransferase, EC 2.3.1.35
   L-Glutamate + N-Acetylornithine <=> Ornithine + N-Acetyl-L-glutamate  (cytosol)
   Genes: peg.477

3. Carbamoyl-phosphate:L-ornithine carbamoyltransferase, EC 2.1.3.3
   Ornithine + Carbamoylphosphate => Phosphate + 2 H+ + Citrulline  (cytosol)
   Genes: peg.317

4. L-Citrulline:L-aspartate ligase (AMP-forming), EC 6.3.4.5
   ATP + L-Aspartate + Citrulline <=> PPi + AMP + L-Argininosuccinate  (cytosol)
   Genes: peg.1001

5. N-(L-Argininosuccinate) arginie-lyase, EC 4.3.2.1
   L-Argininosuccinate <=> L-Arginine + Fumarate  (cytosol)
   Genes: peg.4044

6. ATP:N-acetyl-L-glutamate 5-phosphotransferase, EC 2.7.2.8
   ATP + H+ + N-Acetyl-L-glutamate <=> ADP + n-acetylglutamyl-phosphate  (cytosol)
   Genes: (peg.3915) or (peg.531)

7. N-Acetyl-L-glutamate-5-semialdehyde:NADP+ 5-oxidoreductase, EC 1.2.1.38
   NADPH + n-acetylglutamyl-phosphate => NADP + Phosphate + 2-Acetamido-5-oxopentanoate  (cytosol)
   Genes: peg.1571

8. Acetyl-CoA:L-glutamate N-acetyltransferase, EC 2.3.1.1
   Acetyl-CoA + L-Glutamate => CoA + H+ + N-Acetyl-L-glutamate  (cytosol)
   Genes: peg.477